Lysine metabolism in Faecalibacterium prausnitzii M21/2
Subsystem of AGORA 1.03 Faecalibacterium prausnitzii M21/2, a genome-scale metabolic model of Faecalibacterium prausnitzii M21/2. It holds 11 reactions and 7 genes.

1. 3-aminobutyryl-CoA ammonia-lyase (3ABUTCOAL)
   L-3-Aminobutyryl-CoA + H+ => crotonoyl-CoA(4-) + Ammonium  (cytosol)
   Genes: g.1374.peg.836

2. Lysine biosynthesis AAA pathway 2/AcetylCoA to Lysine (ACCOALYS2)
   N2-Acetyl-L-aminoadipyl-delta-phosphate + NADPH => N2-Acetyl-L-aminoadipate semialdehyde + NADP+ + phosphate  (cytosol)
   Genes: g.1374.peg.1521

3. N-acetyl-L,L-diaminopimelate deacetylase (DAPDA), EC 3.5.1.47
   H2O + N6-Acetyl-LL-2,6-diaminoheptanedioate <=> LL-2,6-Diaminoheptanedioate + acetate  (cytosol)
   Genes: g.1374.peg.216

4. L,L-diaminopimelate aminotransferase (26DAPLLAT)
   LL-2,6-Diaminoheptanedioate + 2-Oxoglutarate <=> L-glutamate(1-) + H2O + H+ + 2,3,4,5-Tetrahydrodipicolinate  (cytosol)
   Genes: g.1374.peg.2672

5. 2,3,4,5-Tetrahydrodipicolinate conversion to L-2-Amino-6-oxopimelate (spontaneous) (L2A6OD2s)
   H2O + H+ + 2,3,4,5-Tetrahydrodipicolinate => L-2-Amino-6-oxopimelate  (cytosol)

6. L-2-Amino-6-oxopimelate conversion to 2,3,4,5-Tetrahydrodipicolinate (spontaneous) (L2A6ODs)
   L-2-Amino-6-oxopimelate => H2O + H+ + 2,3,4,5-Tetrahydrodipicolinate  (cytosol)
   Genes: unknown gene

7. diaminopimelate epimerase (DAPE), EC 5.1.1.7
   LL-2,6-Diaminoheptanedioate <=> meso-2,6-Diaminoheptanedioate  (cytosol)
   Genes: g.1374.peg.2168

8. diaminopimelate decarboxylase (DAPDC), EC 4.1.1.20
   meso-2,6-Diaminoheptanedioate + H+ => CO2 + L-lysinium(1+)  (cytosol)
   Genes: g.1374.peg.237

9. lysine decarboxylase (LYSDC), EC 4.1.1.18
   H+ + L-lysinium(1+) => 1,5-Diaminopentane + CO2  (cytosol)
   Genes: g.1374.peg.802

10. dihydrodipicolinate synthase (DHDPS)
   L-Aspartate 4-semialdehyde + pyruvate => 2,3-Dihydrodipicolinate + 2 H2O + H+  (cytosol)

11. dihydrodipicolinate reductase (NADPH) (DHDPRy), EC 1.3.1.26
   2,3-Dihydrodipicolinate + H+ + NADPH => NADP+ + 2,3,4,5-Tetrahydrodipicolinate  (cytosol)

Genes: g.1374.peg.2672, g.1374.peg.836, g.1374.peg.1521, g.1374.peg.216, g.1374.peg.237, g.1374.peg.2168, g.1374.peg.802